Burkholderia_cepacia_R1808_SEED_model (yw595/SEED): Glycerolipid and Glycerophospholipid Metabolism in Bacteria
Organism: Burkholderia cepacia
3 reactions and 8 genes.

- NAD + Glycerol <-> NADH + H+ + D-Glyceraldehyde in the cytosol. Glycerol:NAD+ oxidoreductase (EC 1.1.1.2), encoded by (peg.2898) or (peg.3403).
- H2O + NAD + D-Glyceraldehyde <-> NADH + 2 H+ + Glycerate in the cytosol. D-Glyceraldehyde:NAD+ oxidoreductase (EC 1.2.1.3), encoded by (peg.1079) or (peg.2828) or (peg.3985) or (peg.4738) or (peg.5050).
- ATP + Glycerate <-> ADP + 3-Phosphoglycerate in the cytosol. ATP:(R)-glycerate 3-phosphotransferase (EC 2.7.1.31), encoded by peg.6068.

Genes: peg.6068, peg.1079, peg.2828, peg.3985, peg.4738, peg.5050, peg.2898, peg.3403